AGORA2 Klebsiella pneumoniae subsp pneumoniae Ecl8: Glyoxylate and dicarboxylate metabolism
Organism: Klebsiella pneumoniae subsp pneumoniae Ecl8
17 reactions and 47 genes.
Reactions are grouped by the subsystem they have in other AGORA2 strains.

1. 2-Hydroxy-3-oxoadipate glyoxylate-lyase (carboxylating)
   2-Hydroxy-3-oxoadipate + Carbon dioxide <=> 2-Oxoglutarate + glyoxylate + proton  (cytoplasm)
   Genes: WP_004214600.1 or BN373_RS08575

2. Glyoxylate Oxidase
   glyoxylate + Water + Nicotinamide adenine dinucleotide => 2 proton + Nicotinamide adenine dinucleotide - reduced + oxalate(2-)  (cytoplasm)
   Genes: WP_004900022.1 or WP_004223455.1 or WP_002901243.1 or BN373_RS19095 or BN373_RS06855 or WP_004224547.1 or WP_004140136.1 or WP_004900298.1 or WP_004224125.1 or WP_004899754.1
   MetaNetX MNXR100304

3. Glyoxylate synthase, reversible, EC 2.3.3.9
   Coenzyme A + proton + L-malate <=> Acetyl-CoA + glyoxylate + Water  (cytoplasm)
   Genes: 1226680.3.3_44.peg
   MetaNetX MNXR3388

4. N,N-Dimethylformamide amidohydrolase
   DMF|N,N-Dimethylmethanamide|N,N-Dimethylformamide + Water <=> Dimethylamine + Formate  (cytoplasm)
   Genes: BN373_RS18915 or BN373_RS16725 or BN373_RS24875

5. Formate Dehydrogenase, EC 1.2.1.2
   Formate + Nicotinamide adenine dinucleotide => Carbon dioxide + Nicotinamide adenine dinucleotide - reduced  (cytoplasm)
   Genes: BN373_RS12560 or BN373_RS26315 or BN373_RS12550 or BN373_RS12555 or BN373_RS12750 or BN373_RS27320 or BN373_RS27315 or BN373_RS00990 or BN373_RS00985 or BN373_RS00980
   Rhea 15988; KEGG R00519; MetaNetX MNXR99475

6. formamidase, EC 3.5.1.49
   Formamide + Water => Formate + Ammonium  (cytoplasm)

7. Glycolaldehyde Dehydrogenase, EC 1.2.1.21
   glycolaldehyde + Water + Nicotinamide adenine dinucleotide => glycolate + 2 proton + Nicotinamide adenine dinucleotide - reduced  (cytoplasm)
   Genes: BN373_RS14380
   Rhea 20004; KEGG R01333; MetaNetX MNXR100060

8. Glycoaldehyde:CO2 ligase, EC 4.1.1.40
   Carbon dioxide + glycolaldehyde => proton + 3-hydroxypyruvate  (cytoplasm)
   Genes: BN373_RS00750 or WP_004143067.1 or WP_002916291.1 or BN373_RS14165 or WP_002882947.1 or BN373_RS05270 or BN373_RS13630
   MetaNetX MNXR3013

9. hydroxypyruvate isomerase, EC 5.3.1.22
   3-hydroxypyruvate <=> 2-Hydroxy-3-oxopropanoate  (cytoplasm)
   Genes: BN373_RS13895
   MetaNetX MNXR3014

10. tartronate semialdehyde reductase irreversible
   2-Hydroxy-3-oxopropanoate + proton + Nicotinamide adenine dinucleotide - reduced => D-glycerate + Nicotinamide adenine dinucleotide  (cytoplasm)
   Genes: BN373_RS04035 or WP_004900846.1 or BN373_RS04035 or WP_004900846.1

11. Glycerate Kinase, EC 2.7.1.165, 2.7.1.31
   ATP + D-glycerate => D-Glycerate 2-phosphate + ADP + proton  (cytoplasm)
   Genes: BN373_RS12045 or WP_004898602.1 or BN373_RS07845
   KEGG R08572; MetaNetX MNXR100329

12. (R,R)-tartrate carboxy-lyase (D-glycerate-forming), EC 4.1.1.73
   proton + L-tartrate <=> Carbon dioxide + D-glycerate  (cytoplasm)
   Genes: BN373_RS16500 and BN373_RS16500
   MetaNetX MNXR93735

13. tartronate semialdehyde reductase, NADP, EC 1.1.1.60
   2-Hydroxy-3-oxopropanoate + proton + Nicotinamide adenine dinucleotide phosphate - reduced <=> D-glycerate + Nicotinamide adenine dinucleotide phosphate  (cytoplasm)
   Genes: BN373_RS04035 or WP_004900846.1 or WP_004900846.1 or BN373_RS04035
   MetaNetX MNXR6034

14. lacaldehyde reductase (S-propane-1,2-diol forming), EC 1.1.1.77
   proton + (S)-lactaldehyde + Nicotinamide adenine dinucleotide - reduced <=> (S)-propane-1,2-diol + Nicotinamide adenine dinucleotide  (cytoplasm)
   Genes: BN373_RS06010 or WP_002882871.1 or WP_004149581.1 or BN373_RS06010 or WP_004149581.1 or WP_002882871.1
   Rhea 15936; KEGG R02258; MetaNetX MNXR95714

15. Phosphoglycolate Phosphatase, EC 3.1.3.18
   2-phosphonatoglycolate(3-) + Water => glycolate + hydrogenphosphate  (cytoplasm)
   Genes: WP_004188345.1 or BN373_RS03055
   MetaNetX MNXR4193

16. tartrate dehydrogenase, EC 1.1.1.93
   Nicotinamide adenine dinucleotide + L-tartrate <=> proton + Nicotinamide adenine dinucleotide - reduced + Oxaloglycolate  (cytoplasm)
   Genes: (BN373_RS16500 and BN373_RS16500) or WP_004224050.1 or BN373_RS16500
   MetaNetX MNXR93883

17. meso-Tartaric acid:NAD+ oxidoreductase, EC 1.1.1.93
   Nicotinamide adenine dinucleotide + meso-Tartrate <=> proton + Nicotinamide adenine dinucleotide - reduced + Oxaloglycolate  (cytoplasm)
   Genes: (BN373_RS16500 and BN373_RS16500) or BN373_RS16500 or WP_004224050.1
   MetaNetX MNXR7120

Genes: WP_004214600.1, BN373_RS08575, BN373_RS18915, BN373_RS16725, BN373_RS24875, BN373_RS12560, BN373_RS26315, BN373_RS12550, BN373_RS12555, BN373_RS12750, BN373_RS27320, BN373_RS27315, BN373_RS00990, BN373_RS00985, BN373_RS00980, BN373_RS14380, BN373_RS00750, WP_004143067.1, WP_002916291.1, BN373_RS14165, WP_002882947.1, BN373_RS05270, BN373_RS13630, WP_004900022.1, WP_004223455.1, WP_002901243.1, BN373_RS19095, BN373_RS06855, WP_004224547.1, WP_004140136.1, WP_004900298.1, WP_004224125.1, WP_004899754.1, 1226680.3.3_44.peg, BN373_RS12045, WP_004898602.1, BN373_RS07845, BN373_RS13895, BN373_RS06010, WP_002882871.1, WP_004149581.1, WP_004188345.1, BN373_RS03055, BN373_RS16500, WP_004224050.1, BN373_RS04035, WP_004900846.1